Cardiolipin Biosynthesis CL(a-13:0/a-21:0/i-14:0/a-25:0) (SMP0044760, PW045664)

Organism: Homo sapiens
Category: Disease

Summary:
Cardiolipin (CL) is an important component of the inner mitochondrial membrane where it constitutes about 20% of the total lipid composition. It is essential for the optimal function of numerous enzymes that are involved in mitochondrial energy metabolism. (Wikipedia) Cardiolipin biosynthesis occurs mainly in the mitochondria, but there also exists an alternative synthesis route for CDP-diacylglycerol that takes place in the endoplasmic reticulum. This second route may supplement this pathway. All membrane-localized enzymes are coloured dark green in the image. First, dihydroxyacetone phosphate (or glycerone phosphate) from glycolysis is used by the cytosolic enzyme glycerol-3-phosphate dehydrogenase [NAD(+)] to synthesize sn-glycerol 3-phosphate. Second, the mitochondrial outer membrane enzyme glycerol-3-phosphate acyltransferase esterifies an acyl-group to the sn-1 position of sn-glycerol 3-phosphate to form 1-acyl-sn-glycerol 3-phosphate (lysophosphatidic acid or LPA). Third, the enzyme 1-acyl-sn-glycerol-3-phosphate acyltransferase converts LPA into phosphatidic acid (PA or 1,2-diacyl-sn-glycerol 3-phosphate) by esterifying an acyl-group to the sn-2 position of the glycerol backbone. PA is then transferred to the inner mitochondrial membrane to continue cardiolipin synthesis. Fourth, magnesium-dependent phosphatidate cytidylyltransferase catalyzes the conversion of PA into CDP-diacylglycerol. Fifth, CDP-diacylglycerol--glycerol-3-phosphate 3-phosphatidyltransferase synthesizes phosphatidylglycerophosphate (PGP). Sixth, phosphatidylglycerophosphatase and protein-tyrosine phosphatase dephosphorylates PGP to form phosphatidylglycerol (PG). Last, cardiolipin synthase catalyzes the synthesis of cardiolipin by transferring a phosphatidyl group from a second CDP-diacylglycerol to PG. It requires a divalent metal cation cofactor. Newly synthesized cardiolipins undergo remodeling, a process carried out by the enzyme tafazzin. A mutated tafazzin gene disrupts this post-synthetic remodeling and causes Barth syndrome (BTHS), an X-linked human disease (PMID: 16973164). BTHS patients seem to lack acyl specificity and consequently, many potential cardiolipin species can exist (PMID: 16226238).

Proteins:
Phosphatidate cytidylyltransferase 2 (CDS2, O95674); Cardiolipin synthase (CRLS1, Q9UJA2); CDP-diacylglycerol--glycerol-3-phosphate 3-phosphatidyltransferase, mitochondrial (PGS1, Q32NB8); Glycerol-3-phosphate acyltransferase 1, mitochondrial (GPAM, Q9HCL2); Glycerol-3-phosphate dehydrogenase [NAD(+)], cytoplasmic (GPD1, P21695); Phosphatidylglycerophosphatase and protein-tyrosine phosphatase 1 (PTPMT1, Q8WUK0); 1-acyl-sn-glycerol-3-phosphate acyltransferase epsilon (AGPAT5, Q9NUQ2)

Metabolites:
Anteisoheneicosanoyl-CoA; Anteisotridecanoyl-CoA; CDP-DG(a-13:0/a-21:0); CDP-DG(i-14:0/a-25:0); CL(a-13:0/a-21:0/i-14:0/a-25:0); Coenzyme A; Cytidine monophosphate; Cytidine triphosphate; Dihydroxyacetone phosphate; Glycerol 3-phosphate; Hydrogen Ion; LPA(a-13:0/0:0); NAD; NADH; PA(a-13:0/a-21:0); PG(a-13:0/a-21:0); PGP(a-13:0/a-21:0); Phosphate; Pyrophosphate; Water

Steps:
1. NADH + Dihydroxyacetone phosphate + Hydrogen Ion => NAD + Glycerol 3-phosphate; enzyme: Glycerol-3-phosphate dehydrogenase [NAD(+)], cytoplasmic (GPD1)
2. Anteisotridecanoyl-CoA + Glycerol 3-phosphate => Coenzyme A + LPA(a-13:0/0:0); enzyme: Glycerol-3-phosphate acyltransferase 1, mitochondrial (GPAM)
3. Anteisoheneicosanoyl-CoA + LPA(a-13:0/0:0) => Coenzyme A + PA(a-13:0/a-21:0); enzyme: 1-acyl-sn-glycerol-3-phosphate acyltransferase epsilon (AGPAT5)
4. Cytidine triphosphate + PA(a-13:0/a-21:0) => CDP-DG(a-13:0/a-21:0) + Pyrophosphate; enzyme: Phosphatidate cytidylyltransferase 2 (CDS2); EC 2.7.7.41
5. CDP-DG(a-13:0/a-21:0) + Glycerol 3-phosphate => Cytidine monophosphate + PGP(a-13:0/a-21:0); enzyme: CDP-diacylglycerol--glycerol-3-phosphate 3-phosphatidyltransferase, mitochondrial (PGS1); EC 2.7.8.5
6. PGP(a-13:0/a-21:0) + Water => PG(a-13:0/a-21:0) + Phosphate; enzyme: Phosphatidylglycerophosphatase and protein-tyrosine phosphatase 1 (PTPMT1)
7. PG(a-13:0/a-21:0) + CDP-DG(i-14:0/a-25:0) => Cytidine monophosphate + CL(a-13:0/a-21:0/i-14:0/a-25:0); enzyme: Cardiolipin synthase (CRLS1)

Linked pathways:
Glycolysis via Dihydroxyacetone phosphate

References:
PMID 16678169, PMID 21173190, PMID 22409430, PMID 18238778, PMID 16460752, PMID 24549054, PMID 7772607, PMID 14702039, PMID 17974005